Fatty acid oxidation in Phascolarctobacterium succinatutens YIT 12067
Subsystem of AGORA 1.03 Phascolarctobacterium succinatutens YIT 12067, a genome-scale metabolic model of Phascolarctobacterium succinatutens YIT 12067. It holds 9 reactions and 5 genes.

1. acetyl-CoA C-acyltransferase (butanoyl-CoA) (r), EC 2.3.1.16, 2.3.1.9
   Acetyl-CoA + Butanoyl-CoA <=> 3-Oxohexanoyl-CoA + Coenzyme A  (cytosol)
   Genes: 626939.3.peg.1660 or 626939.3.peg.1660

2. acetyl-CoA C-acyltransferase (hexanoyl-CoA) (r), EC 2.3.1.9
   Acetyl-CoA + Hexanoyl-CoA (n-C6:0CoA) <=> 3-Oxooctanoyl-CoA + Coenzyme A  (cytosol)
   Genes: 626939.3.peg.1660

3. acetyl-CoA C-acyltransferase (octanoyl-CoA) (r), EC 2.3.1.16, 2.3.1.9
   Acetyl-CoA + Octanoyl-CoA (n-C8:0CoA) <=> 3-Oxodecanoyl-CoA + Coenzyme A  (cytosol)
   Genes: 626939.3.peg.1660

4. acetyl-CoA C-acyltransferase (decanoyl-CoA) (r), EC 2.3.1.9
   Acetyl-CoA + Decanoyl-CoA (n-C10:0CoA) <=> 3-Oxododecanoyl-CoA + Coenzyme A  (cytosol)
   Genes: 626939.3.peg.1660

5. acetyl-CoA C-acyltransferase (dodecanoyl-CoA) (r), EC 2.3.1.16, 2.3.1.9
   Acetyl-CoA + Dodecanoyl-CoA (n-C12:0CoA) <=> 3-Oxotetradecanoyl-CoA + Coenzyme A  (cytosol)
   Genes: 626939.3.peg.1660

6. acetyl-CoA C-acyltransferase (tetradecanoyl-CoA) (r), EC 2.3.1.155, 2.3.1.16, 2.3.1.9
   Acetyl-CoA + Tetradecanoyl-CoA (n-C14:0CoA) <=> 3-oxopalmitoyl-CoA(4-) + Coenzyme A  (cytosol)
   Genes: 626939.3.peg.1660

7. Acetyl Coenzyme A Carboxylase, EC 6.4.1.2
   Acetyl-CoA + ATP + Bicarbonate => ADP + proton + Malonyl-CoA + hydrogenphosphate  (cytosol)
   Genes: 626939.3.peg.1179

8. Malonyl Coenzyme A-Acp Transacylase, EC 2.3.1.-, 2.3.1.0, 2.3.1.39
   acyl carrier protein + Malonyl-CoA <=> Coenzyme A + Malonyl-[acyl-carrier protein]  (cytosol)
   Genes: 626939.3.peg.1831

9. Acetyl Coenzyme A Acp Transacylase, EC 2.3.1.-, 2.3.1.179, 2.3.1.180
   acyl carrier protein + Acetyl-CoA <=> Acetyl-ACP + Coenzyme A  (cytosol)
   Genes: 626939.3.peg.1830 and 626939.3.peg.1835

Genes: 626939.3.peg.1660, 626939.3.peg.1179, 626939.3.peg.1830, 626939.3.peg.1835, 626939.3.peg.1831